Cardiolipin Biosynthesis CL(14:0/a-15:0/18:0/20:0) (SMP0299621)

Organism: Mus musculus
Category: Metabolite Pathway / Metabolic

Summary
Cardiolipin (CL) is an important component of the inner mitochondrial membrane where it constitutes about 20% of the total lipid composition. It is essential for the optimal function of numerous enzymes that are involved in mitochondrial energy metabolism (Wikipedia). Cardiolipin biosynthesis occurs mainly in the mitochondria, but there also exists an alternative synthesis route for CDP-diacylglycerol that takes place in the endoplasmic reticulum. This second route may supplement this pathway. All membrane-localized enzymes are coloured dark green in the image. First, dihydroxyacetone phosphate (or glycerone phosphate) from glycolysis is used by the cytosolic enzyme glycerol-3-phosphate dehydrogenase [NAD(+)] to synthesize sn-glycerol 3-phosphate. Second, the mitochondrial outer membrane enzyme glycerol-3-phosphate acyltransferase esterifies an acyl-group to the sn-1 position of sn-glycerol 3-phosphate to form 1-acyl-sn-glycerol 3-phosphate (lysophosphatidic acid or LPA). Third, the enzyme 1-acyl-sn-glycerol-3-phosphate acyltransferase converts LPA into phosphatidic acid (PA or 1,2-diacyl-sn-glycerol 3-phosphate) by esterifying an acyl-group to the sn-2 position of the glycerol backbone. PA is then transferred to the inner mitochondrial membrane to continue cardiolipin synthesis. Fourth, magnesium-dependent phosphatidate cytidylyltransferase catalyzes the conversion of PA into CDP-diacylglycerol. Fifth, CDP-diacylglycerol--glycerol-3-phosphate 3-phosphatidyltransferase synthesizes phosphatidylglycerophosphate (PGP). Sixth, phosphatidylglycerophosphatase and protein-tyrosine phosphatase dephosphorylates PGP to form phosphatidylglycerol (PG). Last, cardiolipin synthase catalyzes the synthesis of cardiolipin by transferring a phosphatidyl group from a second CDP-diacylglycerol to PG. It requires a divalent metal cation cofactor.

Proteins
Glycerol-3-phosphate dehydrogenase [NAD(+)], cytoplasmic (Gpd1, P13707); Glycerol-3-phosphate dehydrogenase [NAD(+)], cytoplasmic (Gpd1, Q5DTS5); 1-Acyl-sn-glycerol-3-phosphate acyltransferase epsilon (Agpat5, Q9D1E8); 1-acyl-sn-glycerol-3-phosphate acyltransferase epsilon (Agpat5, Q8CGN6); Phosphatidate cytidylyltransferase 2 (Cds2, Q99L43); Phosphatidate cytidylyltransferase 2 (Cds2, Q6NSU1); CDP-diacylglycerol--glycerol-3-phosphate 3-phosphatidyltransferase, mitochondrial (Pgs1, Q8BHF7); CDP-diacylglycerol--glycerol-3-phosphate 3-phosphatidyltransferase, mitochondrial (Pgs1, Q8R4R7); Phosphatidylglycerophosphatase and protein-tyrosine phosphatase 1 (Ptpmt1, Q66GT5); Phosphatidylglycerophosphatase and protein-tyrosine phosphatase 1 (Ptpmt1, Q9D622); Glycerol-3-phosphate acyltransferase; Cardiolipin synthase

Genes in the diagram
Gpam, Crls1

Metabolites
CDP-DG(14:0/18:1(9Z)); Coenzyme A; Cytidine monophosphate; Cytidine triphosphate; Dihydroxyacetone phosphate; Glycerol 3-phosphate; Hydrogen Ion; LysoPA(14:0/0:0); NAD; NADH; Oleoyl-CoA; PA(14:0/18:1(9Z)); PG(16:0/16:0); PGP(14:0/18:1(9Z)); Phosphate; Pyrophosphate; Tetradecanoyl-CoA ; Water

Reactions among these elements
1. Dihydroxyacetone phosphate + NADH => Glycerol 3-phosphate + NAD; catalyst: Glycerol-3-phosphate dehydrogenase [NAD(+)], cytoplasmic (Gpd1)
2. CDP-DG(14:0/18:1(9Z)) + Glycerol 3-phosphate => PGP(14:0/18:1(9Z)) + Cytidine monophosphate; catalyst: CDP-diacylglycerol--glycerol-3-phosphate 3-phosphatidyltransferase, mitochondrial
3. Tetradecanoyl-CoA  + Glycerol 3-phosphate => Coenzyme A + LysoPA(14:0/0:0); catalyst: Glycerol-3-phosphate acyltransferase (Gpam), glycerol-3-phosphate acyltransferase
4. LysoPA(14:0/0:0) + Oleoyl-CoA => Coenzyme A + PA(14:0/18:1(9Z)); catalyst: 1-Acyl-sn-glycerol-3-phosphate acyltransferase epsilon

References
PMID 3027100, PMID 3755721, PMID 3015943, PMID 1721057, PMID 16682971, PMID 16141072